Beta oxidation of poly-unsaturated fatty acids (mitochondrial) in Homo sapiens
Subsystem of blankName (saracardoso/Metabolic_Models), a genome-scale metabolic model of Homo sapiens. It holds 22 reactions and 11 genes.

- 3-oxo-10(R)-hydroxy-octadeca-(6E,8E,12Z)-trienoate + CoA -> 8(R)-hydroxy-hexadeca-(4E,6E,10Z)-trienoate + acetyl-CoA in the mitochondria. MAR01174 (EC 2.3.1.16, 1.1.1.211), encoded by HADHA and HADHB and ACAA2. PMID 11356170.
- 8(R)-hydroxy-hexadeca-(4E,6E,10Z)-trienoate + O2 -> 8(R)-hydroxy-hexadeca-(2E,4E,6E,10Z)-tetraenoate + H2O2 in the mitochondria. MAR01175 (EC 1.3.3.6), encoded by ACOX3 or ACOX1. PMID 11356170.
- 8(R)-hydroxy-hexadeca-(2E,4E,6E,10Z)-tetraenoate + H+ + NADPH -> 8(R)-hydroxy-hexadeca-(2E,6E,10Z)-trienoate + NADP+ in the mitochondria. MAR01176 (EC 1.3.1.34), encoded by DECR1 or DECR2. PMID 11356170.
- 8(R)-hydroxy-hexadeca-(2E,6E,10Z)-trienoate + H2O -> 3(S),8(R)-dihydroxy-(6E,10Z)-hexadecadienoate in the mitochondria. MAR01177 (EC 4.2.1.17), encoded by HADHA and EHHADH and ECHS1. PMID 11356170.
- 3(S),8(R)-dihydroxy-(6E,10Z)-hexadecadienoate + NAD+ -> 3-oxo-8(R)-hydroxy-hexadeca-(6E,10Z)-dienoate + H+ + NADH in the mitochondria. MAR01178 (EC 1.1.1.35, 1.1.1.211), encoded by HSD17B10 and HADHA and HADH. PMID 11356170.
- 3-oxo-8(R)-hydroxy-hexadeca-(6E,10Z)-dienoate + CoA -> 6(R)-hydroxy-tetradeca-(4E,8Z)-dienoate + acetyl-CoA in the mitochondria. MAR01179 (EC 2.3.1.16, 1.1.1.211), encoded by HADHA and HADHB and ACAA2. PMID 11356170.
- 6(R)-hydroxy-tetradeca-(4E,8Z)-dienoate + O2 -> 6(R)-hydroxy-tetradeca-(2E,4E,8Z)-trienoate + H2O2 in the mitochondria. MAR01180 (EC 1.3.3.6), encoded by ACOX3 or ACOX1. PMID 11356170.
- 6(R)-hydroxy-tetradeca-(2E,4E,8Z)-trienoate + H+ + NADPH <-> 6(R)-hydroxy-tetradeca-(2E,8Z)-dienoate + NADP+ in the mitochondria. MAR01181 (EC 1.3.1.34), encoded by DECR1 or DECR2. PMID 11356170.
- 6(R)-hydroxy-tetradeca-(2E,8Z)-dienoate + H2O -> 3(S),6(R)-dihydroxy-tetradec-(8Z)-enoate in the mitochondria. MAR01182 (EC 4.2.1.17), encoded by HADHA and EHHADH and ECHS1. PMID 11356170.
- 3(S),6(R)-dihydroxy-tetradec-(8Z)-enoate + NAD+ -> 3-oxo-6(R)-hydroxy-tetradec-8-cis-enoate + H+ + NADH in the mitochondria. MAR01183 (EC 1.1.1.35, 1.1.1.211), encoded by HSD17B10 and HADHA and HADH. PMID 11356170.
- 3-oxo-6(R)-hydroxy-tetradec-8-cis-enoate + CoA -> 4(R)-hydroxy-dodec-(6Z)-enoate + acetyl-CoA in the mitochondria. MAR01184 (EC 2.3.1.16, 1.1.1.211), encoded by HADHA and HADHB and ACAA2. PMID 11356170.
- 3-oxo-8(S)-hydroxy-hexadeca-(6E,10Z)-dienoate + CoA <-> 6(S)-hydroxy-tetradeca-(4E,8Z)-dienoate + acetyl-CoA in the mitochondria. MAR01221 (EC 2.3.1.16, 1.1.1.211), encoded by HADHA and HADHB and ACAA2. PMID 11356170.
- 6(S)-hydroxy-tetradeca-(4E,8Z)-dienoate + O2 -> 6(S)-hydroxy-tetradeca-(2E,4E,8Z)-trienoate + H2O2 in the mitochondria. MAR01223 (EC 1.3.3.6), encoded by ACOX3 or ACOX1. PMID 11356170.
- 6(S)-hydroxy-tetradeca-(2E,4E,8Z)-trienoate + H+ + NADPH <-> 6(S)-hydroxy-tetradeca-(2E,8Z)-dienoate + NADP+ in the mitochondria. MAR01222 (EC 1.3.1.34), encoded by DECR1 or DECR2. PMID 11356170.
- 6(S)-hydroxy-tetradeca-(2E,8Z)-dienoate + H2O -> 3(S),6(S)-dihydroxy-tetradec-(8Z)-enoate in the mitochondria. MAR01224 (EC 4.2.1.17), encoded by HADHA and EHHADH and ECHS1. PMID 11356170.
- 3(S),6(S)-dihydroxy-tetradec-(8Z)-enoate + NAD+ -> 3-oxo-6(S)-hydroxy-tetradec-(8Z)-enoate + H+ + NADH in the mitochondria. MAR01225 (EC 1.1.1.35, 1.1.1.211), encoded by HSD17B10 and HADHA and HADH. PMID 11356170.
- 3-oxo-6(S)-hydroxy-tetradec-(8Z)-enoate + CoA -> 4(S)-hydroxy-dodec-(6Z)-enoate + acetyl-CoA in the mitochondria. MAR01226 (EC 2.3.1.16, 1.1.1.211), encoded by HADHA and HADHB and ACAA2. PMID 11356170.
- 3-oxo-10(S)-hydroxy-octadeca-(6E,8E,12Z)-trienoate + CoA -> 8(S)-hydroxy-hexadeca-(4E,6E,10Z)-trienoate + acetyl-CoA in the mitochondria. MAR01216 (EC 2.3.1.16, 1.1.1.211), encoded by HADHA and HADHB and ACAA2. PMID 11356170.
- 8(S)-hydroxy-hexadeca-(4E,6E,10Z)-trienoate + O2 -> 8(S)-hydroxy-hexadeca-(2E,4E,6E,10Z)-tetraenoate + H2O2 in the mitochondria. MAR01217 (EC 1.3.3.6), encoded by ACOX3 or ACOX1. PMID 11356170.
- 8(S)-hydroxy-hexadeca-(2E,4E,6E,10Z)-tetraenoate + H+ + NADPH -> 8(S)-hydroxy-hexadeca-(2E,6E,10Z)-trienoate + NADP+ in the mitochondria. MAR01218 (EC 1.3.1.34), encoded by DECR1 or DECR2. PMID 11356170.
- 3(S),8(S)-dihydroxy-(6E,10Z)-hexadecadienoate <-> 8(S)-hydroxy-hexadeca-(2E,6E,10Z)-trienoate + H2O in the mitochondria. MAR01219 (EC 4.2.1.17), encoded by HADHA and EHHADH and ECHS1. PMID 11356170.
- 3(S),8(S)-dihydroxy-(6E,10Z)-hexadecadienoate + NAD+ <-> 3-oxo-8(S)-hydroxy-hexadeca-(6E,10Z)-dienoate + H+ + NADH in the mitochondria. MAR01220 (EC 1.1.1.35, 1.1.1.211), encoded by HSD17B10 and HADHA and HADH. PMID 11356170.

Genes: HADHA, HADHB, ACAA2, ACOX3, ACOX1, DECR1, DECR2, EHHADH, ECHS1, HSD17B10, HADH